De Novo Triacylglycerol Biosynthesis TG(22:0/15:0/i-14:0) (SMP0106111, PW107152)

Organism: Rattus norvegicus
Category: Metabolic

Description
A triglyceride (TG, triacylglycerol, TAG, or triacylglyceride) is an ester derived from glycerol and three fatty acids. Triglycerides are the main constituents of body fat in humans and other animals, as well as vegetable fat. They are also present in the blood to enable the bidirectional transference of adipose fat and blood glucose from the liver, and are a major component of human skin oils (Wikipedia). De novo biosynthesis of triglycerides is also known as the phosphatidic acid pathway, and it is mainly associated with the liver and adipose tissue. All membrane-localized enzymes are coloured dark green in the image. First, dihydroxyacetone phosphate (or glycerone phosphate) from glycolysis is used by the cytosolic enzyme glycerol-3-phosphate dehydrogenase [NAD(+)] to synthesize sn-glycerol 3-phosphate. Second, the mitochondrial outer membrane enzyme glycerol-3-phosphate acyltransferase esterifies an acyl-group to the sn-1 position of sn-glycerol 3-phosphate to form 1-acyl-sn-glycerol 3-phosphate (lysophosphatidic acid or LPA). The next three steps are localized to the endoplasmic reticulum membrane. The enzyme 1-acyl-sn-glycerol-3-phosphate acyltransferase converts LPA into phosphatidic acid (1,2-diacyl-sn-glycerol 3-phosphate) by esterifying an acyl-group to the sn-2 position of the glycerol backbone. Next, magnesium-dependent phosphatidate phosphatase catalyzes the conversion of phosphatidic acid into diacylglycerol. Last, the enzyme diacylglycerol O-acyltransferase synthesizes triacylglycerol from diacylglycerol and a fatty acyl-CoA.

Proteins
Glycerol-3-phosphate dehydrogenase [NAD(+)] (Gpd1l, D3ZAP9); Glycerol-3-phosphate acyltransferase 2, mitochondrial (Gpat2, D3ZI76); 1-acylglycerol-3-phosphate O-acyltransferase 1; Lipin 2; Diacylglycerol O-acyltransferase 1 (Dgat1, Q9ERM3)

Metabolites
Coenzyme A; DG(22:0/15:0/0:0); Dihydroxyacetone phosphate; Docosanoyl-CoA; Glycerol 3-phosphate; Hydrogen Ion; Isotetradecanoyl-CoA; LPA(22:0/0:0); NAD; NADH; PA(22:0/15:0); Pentadecanoyl-CoA; Phosphate; TG(22:0/15:0/i-14:0); Water

Steps
1. NADH + Dihydroxyacetone phosphate + Hydrogen Ion => NAD + Glycerol 3-phosphate; enzyme: Glycerol-3-phosphate dehydrogenase [NAD(+)], cytoplasmic (Gpd1l)
2. Docosanoyl-CoA + Glycerol 3-phosphate => Coenzyme A + LPA(22:0/0:0); enzyme: Glycerol-3-phosphate acyltransferase 2, mitochondrial (Gpat2)
3. Transport: LPA(22:0/0:0) [Mitochondrial Outer Membrane] => LPA(22:0/0:0) [Endoplasmic Reticulum Membrane]
4. Pentadecanoyl-CoA + LPA(22:0/0:0) => Coenzyme A + PA(22:0/15:0); enzyme: 1-acylglycerol-3-phosphate O-acyltransferase 1
5. Water + PA(22:0/15:0) => DG(22:0/15:0/0:0) + Phosphate; enzyme: Lipin 2
6. DG(22:0/15:0/0:0) + Isotetradecanoyl-CoA => Coenzyme A + TG(22:0/15:0/i-14:0); enzyme: Diacylglycerol O-acyltransferase (Dgat1)

Linked pathways
Glycolysis via Dihydroxyacetone phosphate